One subsystem of 2014_05_05_model (marichards/methanococcus), a genome-scale metabolic model of Methanococcus maripaludis S2: 5 reactions and 6 genes.
The model file names no subsystems; reactions are grouped by the subsystem or pathway that their identifiers have in BiGG, VMH, KEGG or MetaCyc, so a group may be only a fragment of its pathway.

1. Sedoheptulose-7-phosphate:D-glyceraldehyde-3-phosphate, EC 2.2.1.1
   Sedoheptulose7-phosphate + Glyceraldehyde3-phosphate <-> D-Xylulose5-phosphate + ribose-5-phosphate  (cytosol)
   Genes: fig|267377.1.peg.1113 or fig|267377.1.peg.1115

2. D-Ribulose-5-phosphate 3-epimerase, EC 5.1.3.1
   D-Ribulose5-phosphate <-> D-Xylulose5-phosphate  (cytosol)
   Genes: fig|267377.1.peg.1114

3. ATP:D-ribose-5-phosphate pyrophosphotransferase, EC 2.7.6.1
   ATP + ribose-5-phosphate <-> AMP + PRPP  (cytosol)
   Genes: fig|267377.1.peg.410

4. D-Ribose-5-phosphate ketol-isomerase, EC 5.3.1.6
   ribose-5-phosphate <-> D-Ribulose5-phosphate  (cytosol)
   Genes: fig|267377.1.peg.1189

5. Sedoheptulose-7-phosphate:D-glyceraldehyde-3-phosphate, EC 2.2.1.2
   Sedoheptulose7-phosphate + Glyceraldehyde3-phosphate <-> D-fructose-6-phosphate + D-Erythrose4-phosphate  (cytosol)
   Genes: fig|267377.1.peg.1308

Subsystem: Pentose phosphate pathway